One subsystem of SRR9274634.asm1 (Gibbons-Lab/2021_microbiome_course_data), a genome-scale metabolic model of an organism or community that the file does not name: 11 reactions and 7 genes.
The model file names no subsystems; reactions are grouped by the subsystem or pathway that their identifiers have in BiGG, VMH, KEGG or MetaCyc, so a group may be only a fragment of its pathway.

- DGDP + H+ + Phosphoenolpyruvate → DGTP + Pyruvate in the cytosol. DGTP:pyruvate 2-O-phosphotransferase, cytosol (EC 2.7.1.40), encoded by k141_233_70. Rhea 30791, 30792; KEGG R01858; MetaNetX MNXR95613.
- ATP + Reduced FMN → DATP + FMN C17H19N4O9P + H2O in the cytosol. ANTDR, encoded by k141_182_21.
- ADP + ATP + 4 H+ → P1,P3-Bis(5-adenosyl) triphosphate + Diphosphate in the cytosol. AP3S, encoded by k141_90_14.
- H2O + P1,P3-Bis(5-adenosyl) triphosphate → ADP + AMP + 5 H+ in the cytosol. TPHAP, no gene assigned.
- Allantoate + H2O ⇌ (-)-Ureidoglycolate + Urea in the cytosol. ATAH_1, no gene assigned.
- ATP + Deoxyguanosine → ADP + DGMP + H+ in the cytosol. Deoxyguanosine kinase (EC 2.7.1.113, 2.7.1.145, 2.7.1.74), encoded by k141_182_10. Rhea 19201, 19202; KEGG R01967; MetaNetX MNXR97323.
- ATP + GTP + 6 H+ → AMP + PppGpp in the cytosol. GDPDPKE, encoded by k141_305_9.
- H2O + PppGpp → GTP + 7 H+ + Diphosphate in the cytosol. PPGPPDPE, encoded by k141_305_9.
- ATP + IDP ⇌ ADP + ITP in the cytosol. Nucleoside diphosphate kinase  ATPIDP (EC 2.7.4.6), encoded by k141_314_14 or k141_97_55. Rhea 30347, 30348; KEGG R00722; MetaNetX MNXR101941.
- Reduced FMN + GTP → DGTP + FMN C17H19N4O9P + H2O in the cytosol. RNTR2_2, encoded by k141_182_21.
- DADP + H+ + Phosphoenolpyruvate → DATP + Pyruvate in the cytosol. DATP:pyruvate O2-phosphotransferase Purine metabolism EC:2.7.1.40, encoded by k141_233_70. Rhea 30727, 30728; KEGG R01138; MetaNetX MNXR97145.

Genes: k141_233_70, k141_182_21, k141_90_14, k141_182_10, k141_305_9, k141_314_14, k141_97_55

Subsystem: Purine metabolism